De Novo Triacylglycerol Biosynthesis TG(20:4(5Z,8Z,11Z,14Z)/22:1(13Z)/22:1(13Z)) (SMP0092103, PW093124)

Organism: Rattus norvegicus
Category: Metabolite Pathway / Metabolic

Description:
A triglyceride (TG, triacylglycerol, TAG, or triacylglyceride) is an ester derived from glycerol and three fatty acids. Triglycerides are the main constituents of body fat in humans and other animals, as well as vegetable fat. They are also present in the blood to enable the bidirectional transference of adipose fat and blood glucose from the liver, and are a major component of human skin oils (Wikipedia). De novo biosynthesis of triglycerides is also known as the phosphatidic acid pathway, and it is mainly associated with the liver and adipose tissue. All membrane-localized enzymes are coloured dark green in the image. First, dihydroxyacetone phosphate (or glycerone phosphate) from glycolysis is used by the cytosolic enzyme glycerol-3-phosphate dehydrogenase [NAD(+)] to synthesize sn-glycerol 3-phosphate. Second, the mitochondrial outer membrane enzyme glycerol-3-phosphate acyltransferase esterifies an acyl-group to the sn-1 position of sn-glycerol 3-phosphate to form 1-acyl-sn-glycerol 3-phosphate (lysophosphatidic acid or LPA). The next three steps are localized to the endoplasmic reticulum membrane. The enzyme 1-acyl-sn-glycerol-3-phosphate acyltransferase converts LPA into phosphatidic acid (1,2-diacyl-sn-glycerol 3-phosphate) by esterifying an acyl-group to the sn-2 position of the glycerol backbone. Next, magnesium-dependent phosphatidate phosphatase catalyzes the conversion of phosphatidic acid into diacylglycerol. Last, the enzyme diacylglycerol O-acyltransferase synthesizes triacylglycerol from diacylglycerol and a fatty acyl-CoA.

Steps:
1. NADH + Dihydroxyacetone phosphate + Hydrogen Ion => NAD + Glycerol 3-phosphate; enzyme: Glycerol-3-phosphate dehydrogenase [NAD(+)], cytoplasmic (Gpd1l)
2. Arachidonyl-CoA + Glycerol 3-phosphate => Coenzyme A + LPA(20:4(5Z,8Z,11Z,14Z)/0:0); enzyme: Glycerol-3-phosphate acyltransferase 2, mitochondrial (Gpat2)
3. Transport: LPA(20:4(5Z,8Z,11Z,14Z)/0:0) [Mitochondrial Outer Membrane] => LPA(20:4(5Z,8Z,11Z,14Z)/0:0) [Endoplasmic Reticulum Membrane]
4. LPA(20:4(5Z,8Z,11Z,14Z)/0:0) + Erucoyl-CoA => Coenzyme A + PA(20:4(5Z,8Z,11Z,14Z)/22:1(13Z)); enzyme: 1-acylglycerol-3-phosphate O-acyltransferase 1
5. PA(20:4(5Z,8Z,11Z,14Z)/22:1(13Z)) + Water => DG(20:4(5Z,8Z,11Z,14Z)/22:1(13Z)/0:0) + Phosphate; enzyme: Lipin 2
6. DG(20:4(5Z,8Z,11Z,14Z)/22:1(13Z)/0:0) + Erucoyl-CoA => Coenzyme A + TG(20:4(5Z,8Z,11Z,14Z)/22:1(13Z)/22:1(13Z)); enzyme: Diacylglycerol O-acyltransferase (Dgat1)

Linked pathways:
Glycolysis via Dihydroxyacetone phosphate

Proteins:
Glycerol-3-phosphate dehydrogenase [NAD(+)] (Gpd1l, D3ZAP9); Glycerol-3-phosphate acyltransferase 2, mitochondrial (Gpat2, D3ZI76); 1-acylglycerol-3-phosphate O-acyltransferase 1; Lipin 2; Diacylglycerol O-acyltransferase 1 (Dgat1, Q9ERM3)

Metabolites:
Arachidonyl-CoA; Coenzyme A; DG(20:4(5Z,8Z,11Z,14Z)/22:1(13Z)/0:0); Dihydroxyacetone phosphate; Erucoyl-CoA; Glycerol 3-phosphate; Hydrogen Ion; LPA(20:4(5Z,8Z,11Z,14Z)/0:0); NAD; NADH; PA(20:4(5Z,8Z,11Z,14Z)/22:1(13Z)); Phosphate; TG(20:4(5Z,8Z,11Z,14Z)/22:1(13Z)/22:1(13Z)); Water

References:
PMID 15057822, PMID 22673903